# Cardiolipin Biosynthesis CL(i-12:0/i-13:0/i-16:0/a-25:0) (SMP0051571, PW052479)

Organism: Homo sapiens
Category: Disease

## Reactions and transport
1. NADH + Dihydroxyacetone phosphate + Hydrogen Ion => NAD + Glycerol 3-phosphate; catalysed by Glycerol-3-phosphate dehydrogenase [NAD(+)], cytoplasmic (GPD1)
2. Isododecanoyl-CoA + Glycerol 3-phosphate => Coenzyme A + LPA(i-12:0/0:0); catalysed by Glycerol-3-phosphate acyltransferase 1, mitochondrial (GPAM)
3. LPA(i-12:0/0:0) + Isotridecanoyl-CoA => PA(i-12:0/i-13:0) + Coenzyme A; catalysed by 1-acyl-sn-glycerol-3-phosphate acyltransferase epsilon (AGPAT5)
4. PA(i-12:0/i-13:0) + Cytidine triphosphate => Pyrophosphate + CDP-DG(i-12:0/i-13:0); catalysed by Phosphatidate cytidylyltransferase 2 (CDS2); EC 2.7.7.41
5. CDP-DG(i-12:0/i-13:0) + Glycerol 3-phosphate => Cytidine monophosphate + PGP(i-12:0/i-13:0); catalysed by CDP-diacylglycerol--glycerol-3-phosphate 3-phosphatidyltransferase, mitochondrial (PGS1); EC 2.7.8.5
6. Water + PGP(i-12:0/i-13:0) => PG(i-12:0/i-13:0) + Phosphate; catalysed by Phosphatidylglycerophosphatase and protein-tyrosine phosphatase 1 (PTPMT1)
7. CDP-DG(i-16:0/a-25:0) + PG(i-12:0/i-13:0) => Cytidine monophosphate + CL(i-12:0/i-13:0/i-16:0/a-25:0); catalysed by Cardiolipin synthase (CRLS1)

## Linked pathways
Glycolysis via Dihydroxyacetone phosphate

## Proteins
Phosphatidate cytidylyltransferase 2 (CDS2, O95674); Cardiolipin synthase (CRLS1, Q9UJA2); CDP-diacylglycerol--glycerol-3-phosphate 3-phosphatidyltransferase, mitochondrial (PGS1, Q32NB8); Glycerol-3-phosphate acyltransferase 1, mitochondrial (GPAM, Q9HCL2); Glycerol-3-phosphate dehydrogenase [NAD(+)], cytoplasmic (GPD1, P21695); Phosphatidylglycerophosphatase and protein-tyrosine phosphatase 1 (PTPMT1, Q8WUK0); 1-acyl-sn-glycerol-3-phosphate acyltransferase epsilon (AGPAT5, Q9NUQ2)

## Metabolites
CDP-DG(i-12:0/i-13:0); CDP-DG(i-16:0/a-25:0); CL(i-12:0/i-13:0/i-16:0/a-25:0); Coenzyme A; Cytidine monophosphate; Cytidine triphosphate; Dihydroxyacetone phosphate; Glycerol 3-phosphate; Hydrogen Ion; Isododecanoyl-CoA; Isotridecanoyl-CoA; LPA(i-12:0/0:0); NAD; NADH; PA(i-12:0/i-13:0); PG(i-12:0/i-13:0); PGP(i-12:0/i-13:0); Phosphate; Pyrophosphate; Water

## Summary
Cardiolipin (CL) is an important component of the inner mitochondrial membrane where it constitutes about 20% of the total lipid composition. It is essential for the optimal function of numerous enzymes that are involved in mitochondrial energy metabolism. (Wikipedia) Cardiolipin biosynthesis occurs mainly in the mitochondria, but there also exists an alternative synthesis route for CDP-diacylglycerol that takes place in the endoplasmic reticulum. This second route may supplement this pathway. All membrane-localized enzymes are coloured dark green in the image. First, dihydroxyacetone phosphate (or glycerone phosphate) from glycolysis is used by the cytosolic enzyme glycerol-3-phosphate dehydrogenase [NAD(+)] to synthesize sn-glycerol 3-phosphate. Second, the mitochondrial outer membrane enzyme glycerol-3-phosphate acyltransferase esterifies an acyl-group to the sn-1 position of sn-glycerol 3-phosphate to form 1-acyl-sn-glycerol 3-phosphate (lysophosphatidic acid or LPA). Third, the enzyme 1-acyl-sn-glycerol-3-phosphate acyltransferase converts LPA into phosphatidic acid (PA or 1,2-diacyl-sn-glycerol 3-phosphate) by esterifying an acyl-group to the sn-2 position of the glycerol backbone. PA is then transferred to the inner mitochondrial membrane to continue cardiolipin synthesis. Fourth, magnesium-dependent phosphatidate cytidylyltransferase catalyzes the conversion of PA into CDP-diacylglycerol. Fifth, CDP-diacylglycerol--glycerol-3-phosphate 3-phosphatidyltransferase synthesizes phosphatidylglycerophosphate (PGP). Sixth, phosphatidylglycerophosphatase and protein-tyrosine phosphatase dephosphorylates PGP to form phosphatidylglycerol (PG). Last, cardiolipin synthase catalyzes the synthesis of cardiolipin by transferring a phosphatidyl group from a second CDP-diacylglycerol to PG. It requires a divalent metal cation cofactor. Newly synthesized cardiolipins undergo remodeling, a process carried out by the enzyme tafazzin. A mutated tafazzin gene disrupts this post-synthetic remodeling and causes Barth syndrome (BTHS), an X-linked human disease (PMID: 16973164). BTHS patients seem to lack acyl specificity and consequently, many potential cardiolipin species can exist (PMID: 16226238).

## References
PMID 16678169, PMID 21173190, PMID 22409430, PMID 18238778, PMID 16460752, PMID 24549054, PMID 7772607, PMID 14702039, PMID 17974005